# Nucleotide metabolism - Bucephala clangula (common goldeneye)
KEGG pathway bcla01232
Organism: Bucephala clangula (common goldeneye) (Eukaryotes > Animals > Birds > Anseriformes)
Derived from the reference map by orthology, which does not show that the pathway is active here.
Only part of this genome's gene assignments is listed here.
Class: Pathway map

Adenine ribonucleotide degradation, AMP => Urate (module M00958, partly present)
(1) AMP => IMP. AMP + H2O <=> IMP + Ammonia (R00181, EC 3.5.4.6). Catalysed by AMP deaminase: AMPD3 (308445188), AMPD2 (308452689).
(2) IMP => Inosine. IMP + H2O <=> Inosine + Orthophosphate (R01126, EC 3.1.3.5). Catalysed by 5'-nucleotidase: LOC308444462 (308444462), NT5C2 (308446399), NT5M (308449875), NT5C1A (308452346), LOC308453737 (308453737), LOC308457246 (308457246).
(3) From the substrate of step 1: AMP => Adenosine. AMP + H2O <=> Adenosine + Orthophosphate (R00183, EC 3.1.3.5). Catalysed by 5'-nucleotidase: LOC308444462, NT5C2, NT5M, NT5C1A, LOC308453737, LOC308457246.
(4) Adenosine => Inosine. Reaction R01560.
(5) Inosine <=> Hypoxanthine. Reaction R01863.
(6) Hypoxanthine => Xanthine. Hypoxanthine + NAD+ + H2O <=> Xanthine + NADH + H+ (R01768, EC 1.17.1.4). Catalysed by xanthine dehydrogenase/oxidase: XDH (308457296). Alternatively: Hypoxanthine + Oxygen + H2O <=> Xanthine + Hydrogen peroxide (R01769, EC 1.17.3.2). Catalysed by xanthine dehydrogenase/oxidase: XDH.
(7) Xanthine => Urate. Xanthine + NAD+ + H2O <=> Urate + NADH + H+ (R02103, EC 1.17.1.4). Catalysed by xanthine dehydrogenase/oxidase: XDH. Alternatively: Xanthine + H2O + Oxygen <=> Urate + Hydrogen peroxide (R02107, EC 1.17.3.2). Catalysed by xanthine dehydrogenase/oxidase: XDH.

Guanine ribonucleotide degradation, GMP => Urate (module M00959, partly present)
(1) GMP => Guanosine. GMP + H2O <=> Guanosine + Orthophosphate (R01227, EC 3.1.3.5). Catalysed by 5'-nucleotidase: LOC308444462, NT5C2, NT5M, NT5C1A, LOC308453737, LOC308457246.
(2) Guanosine <=> Guanine. Reaction R02147.
(3) Guanine => Xanthine. Guanine + H2O <=> Xanthine + Ammonia (R01676, EC 3.5.4.3). Catalysed by guanine deaminase: GDA (308455550).
(4) Xanthine => Urate. Reaction R02103 (XDH), as in step 7 of module M00958. Alternatively: Reaction R02107 (XDH), as in step 7 of module M00958.

Further reactions
* ADP => dADP. dADP + Thioredoxin disulfide + H2O <=> Thioredoxin + ADP (R02017, EC 1.17.4.1). Catalysed by ribonucleoside-diphosphate reductase subunit M2: RRM2B (308440753), RRM2 (308453755).
* GDP => dGDP. dGDP + Thioredoxin disulfide + H2O <=> GDP + Thioredoxin (R02019, EC 1.17.4.1). Catalysed by ribonucleoside-diphosphate reductase subunit M2: RRM2B, RRM2.
* CDP => dCDP. dCDP + Thioredoxin disulfide + H2O <=> Thioredoxin + CDP (R02024, EC 1.17.4.1). Catalysed by ribonucleoside-diphosphate reductase subunit M2: RRM2B, RRM2.
* UDP <=> dUDP. dUDP + Thioredoxin disulfide + H2O <=> Thioredoxin + UDP (R02018, EC 1.17.4.1). Catalysed by ribonucleoside-diphosphate reductase subunit M2: RRM2B, RRM2.
* dTMP => dTDP. ATP + dTMP <=> ADP + dTDP (R02094, EC 2.7.4.9). Catalysed by dTMP kinase: DTYMK (308446997).
* IMP => N6-(1,2-Dicarboxyethyl)-AMP. GTP + IMP + L-Aspartate <=> GDP + Orthophosphate + N6-(1,2-Dicarboxyethyl)-AMP (R01135, EC 6.3.4.4). Catalysed by adenylosuccinate synthase: ADSS1 (308444925), ADSS2 (308457153).
* Xanthosine 5'-phosphate => GMP. ATP + Xanthosine 5'-phosphate + Ammonia <=> AMP + Diphosphate + GMP (R01230, EC 6.3.5.2). Catalysed by GMP synthase (glutamine-hydrolysing): GMPS (308447282).
* Xanthosine 5'-phosphate => GMP. ATP + Xanthosine 5'-phosphate + L-Glutamine + H2O <=> AMP + Diphosphate + GMP + L-Glutamate (R01231, EC 6.3.5.2). Catalysed by GMP synthase (glutamine-hydrolysing): GMPS.
* UMP <=> UDP. ATP + UMP <=> ADP + UDP (R00158, EC 2.7.4.14). Catalysed by UMP-CMP kinase: CMPK1 (308446979).
* ADP => AMP. ADP + H2O <=> AMP + Orthophosphate (R00122, EC 3.6.1.5). Catalysed by apyrase: ENTPD3 (308443824), ENTPD1 (308445887), LOC308451264 (308451264), ENTPD8 (308451266), LOC308451368 (308451368).
* Adenine <=> AMP. AMP + Diphosphate <=> Adenine + 5-Phospho-alpha-D-ribose 1-diphosphate (R00190, EC 2.4.2.7). Catalysed by adenine phosphoribosyltransferase: APRT (308448514).
* Hypoxanthine => IMP. IMP + Diphosphate <=> Hypoxanthine + 5-Phospho-alpha-D-ribose 1-diphosphate (R01132, EC 2.4.2.8). Catalysed by hypoxanthine phosphoribosyltransferase: HPRT1 (308448747).
* GDP => GMP. GDP + H2O <=> GMP + Orthophosphate (R00328, EC 3.6.1.5, 3.6.1.6). Catalysed by apyrase: ENTPD3, ENTPD1, LOC308451264, ENTPD8, LOC308451368; ectonucleoside triphosphate diphosphohydrolase 5/6: ENTPD6 (308440637), ENTPD5 (308444989).
* GMP => IMP. IMP + Ammonia + NADP+ <=> GMP + NADPH + H+ (R01134, EC 1.7.1.7). Catalysed by GMP reductase: GMPR (308443559).
* dGMP => Deoxyguanosine. dGMP + H2O <=> Deoxyguanosine + Orthophosphate (R01968, EC 3.1.3.5, 3.1.3.89). Catalysed by 5'-nucleotidase: LOC308444462, NT5C2, NT5M, NT5C1A, LOC308453737, LOC308457246; 5'-deoxynucleotidase: HDDC2 (308453916).
* Guanine => GMP. GMP + Diphosphate <=> Guanine + 5-Phospho-alpha-D-ribose 1-diphosphate (R01229, EC 2.4.2.8). Catalysed by hypoxanthine phosphoribosyltransferase: HPRT1.
* CDP => CMP. CDP + H2O <=> CMP + Orthophosphate (R00514, EC 3.6.1.5). Catalysed by apyrase: ENTPD3, ENTPD1, LOC308451264, ENTPD8, LOC308451368.
* UMP => Uridine. UMP + H2O <=> Uridine + Orthophosphate (R00963, EC 3.1.3.5). Catalysed by 5'-nucleotidase: LOC308444462, NT5C2, NT5M, NT5C1A, LOC308453737, LOC308457246.
* Uridine => UMP. ATP + Uridine <=> ADP + UMP (R00964, EC 2.7.1.48). Catalysed by uridine kinase: UCK2 (308446925), UCKL1 (308449938), UCK1 (308451093), LOC308455607 (308455607).
* Uridine => UMP. GTP + Uridine <=> GDP + UMP (R00968, EC 2.7.1.48). Catalysed by uridine kinase: UCK2, UCKL1, UCK1, LOC308455607.
* Uridine <=> Uracil. Uridine + Orthophosphate <=> Uracil + alpha-D-Ribose 1-phosphate (R01876, EC 2.4.2.3). Catalysed by uridine phosphorylase: UPP1 (308441032), UPP2 (308445571).
* CMP => Cytidine. CMP + H2O <=> Cytidine + Orthophosphate (R00511, EC 3.1.3.5). Catalysed by 5'-nucleotidase: LOC308444462, NT5C2, NT5M, NT5C1A, LOC308453737, LOC308457246.
* Cytidine => CMP. ATP + Cytidine <=> ADP + CMP (R00513, EC 2.7.1.48). Catalysed by uridine kinase: UCK2, UCKL1, UCK1, LOC308455607.
* CMP <=> CDP. ATP + CMP <=> ADP + CDP (R00512, EC 2.7.4.14). Catalysed by UMP-CMP kinase: CMPK1.
* Cytidine => CMP. GTP + Cytidine <=> GDP + CMP (R00517, EC 2.7.1.48). Catalysed by uridine kinase: UCK2, UCKL1, UCK1, LOC308455607.
* Cytidine => Uridine. Cytidine + H2O <=> Uridine + Ammonia (R01878, EC 3.5.4.5). Catalysed by cytidine deaminase: CDA (308451965).
* dUMP => dUDP. ATP + dUMP <=> ADP + dUDP (R02098, EC 2.7.4.9). Catalysed by dTMP kinase: DTYMK.
* dUMP => Deoxyuridine. dUMP + H2O <=> Deoxyuridine + Orthophosphate (R02102, EC 3.1.3.5, 3.1.3.89). Catalysed by 5'-nucleotidase: LOC308444462, NT5C2, NT5M, NT5C1A, LOC308453737, LOC308457246; 5'-deoxynucleotidase: HDDC2.
* Deoxyuridine => dUMP. ATP + Deoxyuridine <=> ADP + dUMP (R02099, EC 2.7.1.21). Catalysed by thymidine kinase: TK2 (308448591), TK1 (308451065).
* dCMP => Deoxycytidine. dCMP + H2O <=> Deoxycytidine + Orthophosphate (R01664, EC 3.1.3.5, 3.1.3.89). Catalysed by 5'-nucleotidase: LOC308444462, NT5C2, NT5M, NT5C1A, LOC308453737, LOC308457246; 5'-deoxynucleotidase: HDDC2.
* dCMP <=> dCDP. ATP + dCMP <=> ADP + dCDP (R01665, EC 2.7.4.14). Catalysed by UMP-CMP kinase: CMPK1.
* Deoxycytidine => Deoxyuridine. Deoxycytidine + H2O <=> Deoxyuridine + Ammonia (R02485, EC 3.5.4.5). Catalysed by cytidine deaminase: CDA.
* dTMP => Thymidine. dTMP + H2O <=> Thymidine + Orthophosphate (R01569, EC 3.1.3.5, 3.1.3.89). Catalysed by 5'-nucleotidase: LOC308444462, NT5C2, NT5M, NT5C1A, LOC308453737, LOC308457246; 5'-deoxynucleotidase: HDDC2.
* Thymidine => dTMP. ATP + Thymidine <=> ADP + dTMP (R01567, EC 2.7.1.21). Catalysed by thymidine kinase: TK2, TK1.
* Thymidine <=> Thymine. Thymidine + Orthophosphate <=> Thymine + 2-Deoxy-D-ribose 1-phosphate (R01570, EC 2.4.2.4). Catalysed by thymidine phosphorylase: TYMP (308442231).
* dTDP => dTMP. dTDP + H2O <=> dTMP + Orthophosphate (R02092, EC 3.6.1.5). Catalysed by apyrase: ENTPD3, ENTPD1, LOC308451264, ENTPD8, LOC308451368.
* dTTP => dTDP. dTTP + H2O <=> dTDP + Orthophosphate (R02095, EC 3.6.1.5). Catalysed by apyrase: ENTPD3, ENTPD1, LOC308451264, ENTPD8, LOC308451368.
* dTTP => dTMP. dTTP + H2O <=> dTMP + Diphosphate (R11323, EC 3.6.1.9). Catalysed by ectonucleotide pyrophosphatase/phosphodiesterase family member 1/3: ENPP3 (308456887), ENPP1 (308456888).
* Adenosine <=> AMP. ATP + Adenosine <=> ADP + AMP (R00185, EC 2.7.1.20). Catalysed by adenosine kinase: ADK (308446380).
* Xanthine => Xanthosine 5'-phosphate. Xanthosine 5'-phosphate + Diphosphate <=> Xanthine + 5-Phospho-alpha-D-ribose 1-diphosphate (R02142, EC 2.4.2.8). Catalysed by hypoxanthine phosphoribosyltransferase: HPRT1.
* Xanthosine 5'-phosphate => Xanthosine. Xanthosine 5'-phosphate + H2O <=> Xanthosine + Orthophosphate (R02719, EC 3.1.3.5). Catalysed by 5'-nucleotidase: LOC308444462, NT5C2, NT5M, NT5C1A, LOC308453737, LOC308457246.
* ATP => ADP. ATP + H2O <=> ADP + Orthophosphate (R00086, EC 3.6.1.5). Catalysed by apyrase: ENTPD3, ENTPD1, LOC308451264, ENTPD8, LOC308451368.
* ATP => AMP. ATP + H2O <=> AMP + Diphosphate (R00087, EC 3.6.1.9). Catalysed by ectonucleotide pyrophosphatase/phosphodiesterase family member 1/3: ENPP3, ENPP1.
* GTP => GDP. GTP + H2O <=> GDP + Orthophosphate (R00335, EC 3.6.1.5). Catalysed by apyrase: ENTPD3, ENTPD1, LOC308451264, ENTPD8, LOC308451368.
* GTP => GMP. GTP + H2O <=> GMP + Diphosphate (R00426, EC 3.6.1.9). Catalysed by ectonucleotide pyrophosphatase/phosphodiesterase family member 1/3: ENPP3, ENPP1.
* UTP => UDP. UTP + H2O <=> UDP + Orthophosphate (R00159, EC 3.6.1.5). Catalysed by apyrase: ENTPD3, ENTPD1, LOC308451264, ENTPD8, LOC308451368.
* UTP => UMP. UTP + H2O <=> UMP + Diphosphate (R00662, EC 3.6.1.9). Catalysed by ectonucleotide pyrophosphatase/phosphodiesterase family member 1/3: ENPP3, ENPP1.
* CTP => CMP. CTP + H2O <=> CMP + Diphosphate (R00515, EC 3.6.1.9). Catalysed by ectonucleotide pyrophosphatase/phosphodiesterase family member 1/3: ENPP3, ENPP1.
* CTP => CDP. CTP + H2O <=> CDP + Orthophosphate (R00569, EC 3.6.1.5). Catalysed by apyrase: ENTPD3, ENTPD1, LOC308451264, ENTPD8, LOC308451368.
* 2'-Deoxyinosine 5'-phosphate => Deoxyinosine. 2'-Deoxyinosine 5'-phosphate + H2O <=> Deoxyinosine + Orthophosphate (R12958, EC 3.1.3.5, 3.1.3.89). Catalysed by 5'-nucleotidase: LOC308444462, NT5C2, NT5M, NT5C1A, LOC308453737, LOC308457246; 5'-deoxynucleotidase: HDDC2.
* ITP => IDP. ITP + H2O <=> IDP + Orthophosphate (R00719, EC 3.6.1.5). Catalysed by apyrase: ENTPD3, ENTPD1, LOC308451264, ENTPD8, LOC308451368.
* IDP => IMP. IDP + H2O <=> IMP + Orthophosphate (R00961, EC 3.6.1.5, 3.6.1.6). Catalysed by apyrase: ENTPD3, ENTPD1, LOC308451264, ENTPD8, LOC308451368; ectonucleoside triphosphate diphosphohydrolase 5/6: ENTPD6, ENTPD5.
* dAMP => Deoxyadenosine. dAMP + H2O <=> Deoxyadenosine + Orthophosphate (R02088, EC 3.1.3.5, 3.1.3.89). Catalysed by 5'-nucleotidase: LOC308444462, NT5C2, NT5M, NT5C1A, LOC308453737, LOC308457246; 5'-deoxynucleotidase: HDDC2.

Modules complete in this genome
* Adenine ribonucleotide biosynthesis, IMP => ADP,ATP (M00049)
